Selenocompound metabolism in an organism that the file does not name
Subsystem of ecKmarx (ecModels, model), a genome-scale metabolic model of an organism that the file does not name. It holds 8 reactions and 7 genes.

reaction | equation | compartment | EC | gene rule | PMID
r_0851: Selenocystathionine L-homocysteine-lyase (deaminating) | H2O + L-selenocystathionine -> ammonium + pyruvate + selenohomocysteine | cytoplasm | 4.4.1.8 | STR3 | -
r_0852: 5-methyltetrahydropteroyltri-L-glutamate:L-selenohomocysteine Se-methyltransferase | 5-methyltetrahydropteroyltri-L-glutamic acid + selenohomocysteine -> L-selenomethionine + tetrahydropteroyltri-L-glutamic acid | cytoplasm | 2.1.1.13, 2.1.1.14 | MET6 | -
r_0849: Selenomethionine methanethiol-lyase (deaminating) | H2O + L-selenomethionine -> 2-oxobutanoate + ammonium + methaneselenol | cytoplasm | 4.4.1.1, 4.4.1.11 | CYS3 or KLMA_80406 | -
r_0853_REVNo1: methaneselenol:NADP+ oxidoreductase (reversible) (No1) | 2 H2O + methaneselenol + 2 NADP(+) + 6.3565e-06 prot_W0T8A7 -> 2 H+ + methylselenic acid + 2 NADPH | cytoplasm | - | TRR1 | -
r_0853No1: methaneselenol:NADP+ oxidoreductase (No1) | 2 H+ + methylselenic acid + 2 NADPH + 1.6683e-05 prot_W0T8A7 -> 2 H2O + methaneselenol + 2 NADP(+) | cytoplasm | - | TRR1 | -
r_0848No1: Hydrogen selenide:NADP+ oxidoreductase (No1) | 3 H2O + hydrogen selenide + 3 NADP(+) + 6.3565e-06 prot_W0T8A7 -> 5 H+ + 3 NADPH + selenite | cytoplasm | - | TRR1 | -
r_0848_REVNo1: Hydrogen selenide:NADP+ oxidoreductase (reversible) (No1) | 5 H+ + 3 NADPH + selenite + 2.5025e-05 prot_W0T8A7 -> 3 H2O + hydrogen selenide + 3 NADP(+) | cytoplasm | - | TRR1 | -
r_0850: Selenomethionine:tRNAMet ligase (AMP-forming) | ATP + L-selenomethionine + tRNA(Met), cytoplasmic -> AMP + diphosphate + Selenomethionyl-tRNA(Met) | cytoplasm | 6.1.1.10 | MES1 or MSM1 | -